One subsystem of bsubtilis (hollowjellyfish0405/GEM-Analysis-gapseq-AlphaGEM-Zebrafish), a genome-scale metabolic model of an organism or community that the file does not name: 20 reactions and 4 genes.

- CoA + 3-Oxoadipyl-CoA → Acetyl-CoA + Succinyl-CoA in the cytosol. Succinyl-CoA:acetyl-CoA C-acyltransferase (EC 2.3.1.9, 2.3.1.16), encoded by (sp_O32177_O32177 and sp_P45855_P45855) or sp_O07618_O07618. KEGG R00829; MetaNetX MNXR94967.
- Acetyl-CoA + Propionyl-CoA ⇌ CoA + 2-Methylacetoacetyl-CoA in the cytosol. acetyl-CoA:propanoyl-CoA 2-C-acetyltransferase (EC 2.3.1.9, 2.3.1.16), encoded by (sp_O32177_O32177 and sp_P45855_P45855) or sp_O07618_O07618. KEGG R00927; MetaNetX MNXR95195.
- Acetyl-CoA + Butyryl-CoA ⇌ CoA + 3-Oxohexanoyl-CoA in the cytosol. butanoyl-CoA:acetyl-CoA C-butanoyltransferase (EC 2.3.1.9, 2.3.1.16), encoded by (sp_O32177_O32177 and sp_P45855_P45855) or sp_O07618_O07618. KEGG R01177; MetaNetX MNXR95196.
- Acetyl-CoA + Octanoyl-CoA ⇌ CoA + 3-Oxodecanoyl-CoA in the cytosol. Octanoyl-CoA:acetyl-CoA C-acyltransferase (EC 2.3.1.9, 2.3.1.16), encoded by (sp_O32177_O32177 and sp_P45855_P45855) or sp_O07618_O07618. KEGG R03778; MetaNetX MNXR95198.
- Acetyl-CoA + Myristoyl-CoA ⇌ CoA + 3-Oxopalmitoyl-CoA in the cytosol. myristoyl-CoA:acetylCoA C-myristoyltransferase (EC 2.3.1.9, 2.3.1.16), encoded by (sp_O32177_O32177 and sp_P45855_P45855) or sp_O07618_O07618. KEGG R03991; MetaNetX MNXR95203.
- Acetyl-CoA + Decanoyl-CoA ⇌ CoA + 3-Oxododecanoyl-CoA in the cytosol. Decanoyl-CoA:acetyl-CoA C-acyltransferase (EC 2.3.1.9, 2.3.1.16), encoded by (sp_O32177_O32177 and sp_P45855_P45855) or sp_O07618_O07618. KEGG R04742; MetaNetX MNXR95200.
- Acetyl-CoA + Hexanoyl-CoA ⇌ CoA + 3-Oxooctanoyl-CoA in the cytosol. Hexanoyl-CoA:acetyl-CoA C-acyltransferase (EC 2.3.1.9, 2.3.1.16), encoded by (sp_O32177_O32177 and sp_P45855_P45855) or sp_O07618_O07618. KEGG R04747; MetaNetX MNXR109092.
- CoA + Benzoyl acetyl-CoA ⇌ H+ + Acetyl-CoA + Benzoyl-CoA in the cytosol. rxn03796 (EC 2.3.1.9, 2.3.1.16), encoded by (sp_O32177_O32177 and sp_P45855_P45855) or sp_O07618_O07618. KEGG R05506; MetaNetX MNXR109642.
- Acetyl-CoA + Acyl-CoA ⇌ CoA + 3-Oxoacyl-CoA in the cytosol. Acyl-CoA:acetyl-CoA C-acyltransferase (EC 2.3.1.9, 2.3.1.16), encoded by (sp_O32177_O32177 and sp_P45855_P45855) or sp_O07618_O07618. KEGG R00391; MetaNetX MNXR100928.
- Acetyl-CoA + Lauroyl-CoA ⇌ CoA + 3-Oxotetradecanoyl-CoA in the cytosol. Lauroyl-CoA:acetyl-CoA C-acyltransferase (EC 2.3.1.9, 2.3.1.16), encoded by (sp_O32177_O32177 and sp_P45855_P45855) or sp_O07618_O07618. KEGG R03858; MetaNetX MNXR95201.
- Acetyl-CoA + OPC6-CoA ⇌ CoA + 3-Oxo-OPC8-CoA in the cytosol. rxn07681 (EC 2.3.1.9, 2.3.1.16), encoded by (sp_O32177_O32177 and sp_P45855_P45855) or sp_O07618_O07618. KEGG R07891; MetaNetX MNXR111474.
- Acetyl-CoA + OPC4-CoA ⇌ CoA + 3-Oxo-OPC6-CoA in the cytosol. rxn07685 (EC 2.3.1.9, 2.3.1.16), encoded by (sp_O32177_O32177 and sp_P45855_P45855) or sp_O07618_O07618. KEGG R07895; MetaNetX MNXR111478.
- Acetyl-CoA + (+)-7-Isojasmonic acid CoA ⇌ CoA + 3-Oxo-OPC4-CoA in the cytosol. rxn07689 (EC 2.3.1.9, 2.3.1.16), encoded by (sp_O32177_O32177 and sp_P45855_P45855) or sp_O07618_O07618. KEGG R07899; MetaNetX MNXR111482.
- Acetyl-CoA + (4Z,7Z,10Z,13Z,16Z,19Z)-Docosahexaenoyl-CoA ⇌ CoA + (6Z,9Z,12Z,15Z,18Z,21Z)-3-Oxotetracosahexa-6,9,12,15,18,21-enoyl-CoA in the cytosol. rxn07727 (EC 2.3.1.9, 2.3.1.16), encoded by (sp_O32177_O32177 and sp_P45855_P45855) or sp_O07618_O07618. KEGG R07937; MetaNetX MNXR111520.
- Acetyl-CoA + (4Z,7Z,10Z,13Z,16Z)-Docosapentaenoyl-CoA ⇌ CoA + (6Z,9Z,12Z,15Z,18Z)-3-Oxotetracosapenta-6,9,12,15,18-enoyl-CoA in the cytosol. rxn07743 (EC 2.3.1.9, 2.3.1.16), encoded by (sp_O32177_O32177 and sp_P45855_P45855) or sp_O07618_O07618. KEGG R07953; MetaNetX MNXR111536.
- CoA + 7-Methyl-3-oxo-6-octenoyl-CoA ⇌ Acetyl-CoA + 5-Methylhex-4-enoyl-CoA in the cytosol. 7-methyl-3-oxo-6-octenoyl-CoA:acetyl-CoA C-acyltransferase (EC 2.3.1.9, 2.3.1.16), encoded by (sp_O32177_O32177 and sp_P45855_P45855) or sp_O07618_O07618. KEGG R08091; MetaNetX MNXR111670.
- CoA + 5-Methyl-3-oxo-4-hexenoyl-CoA ⇌ H+ + Acetyl-CoA + Dimethylacryloyl-CoA in the cytosol. 3-methylcrotonyl-CoA:acetyl-CoA C-acyltransferase (EC 2.3.1.9, 2.3.1.16), encoded by (sp_O32177_O32177 and sp_P45855_P45855) or sp_O07618_O07618. KEGG R08095; MetaNetX MNXR111674.
- NADP + OPC-8:0 ⇌ H+ + NADPH + 12-OPDA in the cytosol. 8-[(1R,2R)-3-oxo-2-{(Z)-pent-2-enyl}cyclopentyl]octanoate:NADP+ 4-oxidoreductase (EC 1.3.1.42), encoded by sp_P54550_P54550. KEGG R03401; MetaNetX MNXR108148.
- CoA + 3alpha,7alpha-Dihydroxy-5beta-24-oxocholestanoyl-CoA → Propionyl-CoA + Chenodeoxyglycocholoyl-CoA in the cytosol. acetyl-CoA C-acyltransferase, putative / 3-ketoacyl-CoA thiolase, putative (EC 2.3.1.9, 2.3.1.16), encoded by (sp_O32177_O32177 and sp_P45855_P45855) or sp_O07618_O07618.
- CoA + 3-Oxostearoyl-CoA → H+ + Acetyl-CoA + Palmitoyl-CoA in the cytosol. 3-ketoacyl-CoA thiolase (EC 2.3.1.9, 2.3.1.16), encoded by (sp_O32177_O32177 and sp_P45855_P45855) or sp_O07618_O07618.

Genes: sp_O32177_O32177, sp_P45855_P45855, sp_O07618_O07618, sp_P54550_P54550

Subsystem: jasmonic acid biosynthesis